Galactose metabolism in Homo sapiens
Subsystem of ecModel_batch (SysBioChalmers/EnzymeConstrained_humanModels), a genome-scale metabolic model of Homo sapiens. It holds 52 reactions and 21 genes.

1. (arm)
   H2O + sucrose → pmet_HMR_4303  (extracellular)
   Genes: GAA or GANC

2. (No1)
   3.2873e-07 prot_P10253 + pmet_HMR_4303 → fructose + glucose  (extracellular)
   Genes: GAA

3. (No2)
   3.2873e-07 prot_Q8TET4 + pmet_HMR_4303 → fructose + glucose  (extracellular)
   Genes: GANC

4. (arm)
   galactosylglycerol + H2O → pmet_HMR_4416  (extracellular)
   Genes: GLA or GLB1 or RPL36A

5. (No1)
   pmet_HMR_4416 + 2.7778e-11 prot_P06280 → galactose + glycerol  (extracellular)
   Genes: GLA

6. (No2)
   pmet_HMR_4416 + 1.9069e-06 prot_P16278 → galactose + glycerol  (extracellular)
   Genes: GLB1

7. (No3)
   pmet_HMR_4416 + 2.7778e-11 prot_P83881 → galactose + glycerol  (extracellular)
   Genes: RPL36A

8. (arm)
   glucose + UDP-galactose → pmet_HMR_7674  (Golgi apparatus)
   Genes: B4GALT1 or B4GALT2

9. (No1)
   pmet_HMR_7674 [Golgi apparatus] + 5.4616e-08 prot_P15291 [extracellular] → H+ [Golgi apparatus] + lactose [Golgi apparatus] + UDP [Golgi apparatus]
   Genes: B4GALT1

10. (No2)
   pmet_HMR_7674 [Golgi apparatus] + 5.4616e-08 prot_O60909 [extracellular] → H+ [Golgi apparatus] + lactose [Golgi apparatus] + UDP [Golgi apparatus]
   Genes: B4GALT2

11. (No1)
   glucose-1-phosphate [cytosol] + H+ [cytosol] + UTP [cytosol] + 2.9728e-06 prot_Q16851 [extracellular] → PPi [cytosol] + UDP-glucose [cytosol]
   Genes: UGP2

12. (No1)
   galactose-1-phosphate [cytosol] + UDP-glucose [cytosol] + 2.8345e-06 prot_P07902 [extracellular] → glucose-1-phosphate [cytosol] + UDP-galactose [cytosol]
   Genes: GALT

13. (No1)
   glucose-1-phosphate [cytosol] + UDP-galactose [cytosol] + 9.8155e-07 prot_P07902 [extracellular] → alpha-D-galactose-1-phosphate [cytosol] + UDP-glucose [cytosol]
   Genes: GALT

14. (No1)
   alpha-D-galactose-1-phosphate [cytosol] + H+ [cytosol] + UTP [cytosol] + 2.8345e-06 prot_P07902 [extracellular] → PPi [cytosol] + UDP-galactose [cytosol]
   Genes: GALT

15. (No1)
   UDP-galactose [cytosol] + 4.4587e-09 prot_Q14376 [extracellular] → UDP-glucose [cytosol]
   Genes: GALE

16. (reversible) (No1)
   UDP-glucose [cytosol] + 4.4587e-09 prot_Q14376 [extracellular] → UDP-galactose [cytosol]
   Genes: GALE

17. (reversible) (No1)
   alpha-D-galactose-1-phosphate [cytosol] + UDP-glucose [cytosol] + 2.8345e-06 prot_P07902 [extracellular] → glucose-1-phosphate [cytosol] + UDP-galactose [cytosol]
   Genes: GALT

18. (arm)
   ATP + galactose → pmet_HMR_4130  (cytosol)
   Genes: GALK1 or GALK2

19. (No1)
   pmet_HMR_4130 [cytosol] + 3.1928e-05 prot_P51570 [extracellular] → ADP [cytosol] + alpha-D-galactose-1-phosphate [cytosol] + H+ [cytosol]
   Genes: GALK1

20. (No2)
   pmet_HMR_4130 [cytosol] + 0.00011111 prot_Q01415 [extracellular] → ADP [cytosol] + alpha-D-galactose-1-phosphate [cytosol] + H+ [cytosol]
   Genes: GALK2

21. (arm)
   ATP + galactose → pmet_HMR_4414  (cytosol)
   Genes: GALK1 or GALK2 or FAM227B

22. (No1)
   3.1928e-05 prot_P51570 [extracellular] + pmet_HMR_4414 [cytosol] → ADP [cytosol] + galactose-1-phosphate [cytosol] + H+ [cytosol]
   Genes: GALK1

23. (No2)
   0.00011111 prot_Q01415 [extracellular] + pmet_HMR_4414 [cytosol] → ADP [cytosol] + galactose-1-phosphate [cytosol] + H+ [cytosol]
   Genes: GALK2

24. (No3)
   pmet_HMR_4414 [cytosol] + 3.1928e-05 prot_Q96M60 [extracellular] → ADP [cytosol] + galactose-1-phosphate [cytosol] + H+ [cytosol]
   Genes: FAM227B

25. (arm)
   CDP + H+ + tagatose-1,6-bisphosphate → pmet_HMR_4774  (cytosol)
   Genes: PFKP or PFKL or PFKM

26. (No1)
   7.7809e-07 prot_Q01813 [extracellular] + pmet_HMR_4774 [cytosol] → CTP [cytosol] + D-tagatose-6-phosphate [cytosol]
   Genes: PFKP

27. (reversible) (arm)
   CTP + D-tagatose-6-phosphate → pmet_HMR_4774_REV  (cytosol)
   Genes: PFKP or PFKL or PFKM

28. (reversible) (No1)
   7.7809e-07 prot_Q01813 [extracellular] + pmet_HMR_4774_REV [cytosol] → CDP [cytosol] + H+ [cytosol] + tagatose-1,6-bisphosphate [cytosol]
   Genes: PFKP

29. (reversible) (arm)
   H+ + IDP + tagatose-1,6-bisphosphate → pmet_HMR_4775_REV  (cytosol)
   Genes: PFKP or PFKL or PFKM

30. (reversible) (No1)
   7.7809e-07 prot_Q01813 [extracellular] + pmet_HMR_4775_REV [cytosol] → D-tagatose-6-phosphate [cytosol] + ITP [cytosol]
   Genes: PFKP

31. (arm)
   D-tagatose-6-phosphate + ITP → pmet_HMR_4775  (cytosol)
   Genes: PFKP or PFKL or PFKM

32. (No1)
   7.7809e-07 prot_Q01813 [extracellular] + pmet_HMR_4775 [cytosol] → H+ [cytosol] + IDP [cytosol] + tagatose-1,6-bisphosphate [cytosol]
   Genes: PFKP

33. (No2)
   7.7809e-07 prot_P17858 [extracellular] + pmet_HMR_4775 [cytosol] → H+ [cytosol] + IDP [cytosol] + tagatose-1,6-bisphosphate [cytosol]
   Genes: PFKL

34. (No3)
   7.7809e-07 prot_P08237 [extracellular] + pmet_HMR_4775 [cytosol] → H+ [cytosol] + IDP [cytosol] + tagatose-1,6-bisphosphate [cytosol]
   Genes: PFKM

35. (arm)
   D-tagatose-6-phosphate → pmet_HMR_8762  (cytosol)
   Genes: ALDOC or ALDOA or LOC112694756

36. (No1)
   4.6529e-06 prot_P09972 [extracellular] + pmet_HMR_8762 [cytosol] → DHAP [cytosol] + glyceraldehyde [cytosol]
   Genes: ALDOC

37. (reversible) (arm)
   DHAP + glyceraldehyde → pmet_HMR_8762_REV  (cytosol)
   Genes: ALDOC or ALDOA or LOC112694756

38. (reversible) (No1)
   4.6529e-06 prot_P09972 [extracellular] + pmet_HMR_8762_REV [cytosol] → D-tagatose-6-phosphate [cytosol]
   Genes: ALDOC

39. (reversible) (No2)
   4.6529e-06 prot_P04075 [extracellular] + pmet_HMR_8762_REV [cytosol] → D-tagatose-6-phosphate [cytosol]
   Genes: ALDOA

40. (No2)
   4.6529e-06 prot_P04075 [extracellular] + pmet_HMR_8762 [cytosol] → DHAP [cytosol] + glyceraldehyde [cytosol]
   Genes: ALDOA

41. (reversible) (No2)
   7.7809e-07 prot_P17858 [extracellular] + pmet_HMR_4775_REV [cytosol] → D-tagatose-6-phosphate [cytosol] + ITP [cytosol]
   Genes: PFKL

42. (reversible) (No3)
   7.7809e-07 prot_P08237 [extracellular] + pmet_HMR_4775_REV [cytosol] → D-tagatose-6-phosphate [cytosol] + ITP [cytosol]
   Genes: PFKM

43. (reversible) (No2)
   7.7809e-07 prot_P17858 [extracellular] + pmet_HMR_4774_REV [cytosol] → CDP [cytosol] + H+ [cytosol] + tagatose-1,6-bisphosphate [cytosol]
   Genes: PFKL

44. (reversible) (No3)
   7.7809e-07 prot_P08237 [extracellular] + pmet_HMR_4774_REV [cytosol] → CDP [cytosol] + H+ [cytosol] + tagatose-1,6-bisphosphate [cytosol]
   Genes: PFKM

45. (No2)
   7.7809e-07 prot_P17858 [extracellular] + pmet_HMR_4774 [cytosol] → CTP [cytosol] + D-tagatose-6-phosphate [cytosol]
   Genes: PFKL

46. (No3)
   7.7809e-07 prot_P08237 [extracellular] + pmet_HMR_4774 [cytosol] → CTP [cytosol] + D-tagatose-6-phosphate [cytosol]
   Genes: PFKM

47. (arm)
   galactose + H+ + NADPH → pmet_HMR_8766  (cytosol)
   Genes: AKR1B1 or AKR1B10

48. (No1)
   pmet_HMR_8766 [cytosol] + 1.9425e-06 prot_P15121 [extracellular] → galactitol [cytosol] + NADP+ [cytosol]
   Genes: AKR1B1

49. (reversible) (arm)
   galactitol + NADP+ → pmet_HMR_8766_REV  (cytosol)
   Genes: AKR1B1 or AKR1B10

50. (reversible) (No1)
   1.9425e-06 prot_P15121 [extracellular] + pmet_HMR_8766_REV [cytosol] → galactose [cytosol] + H+ [cytosol] + NADPH [cytosol]
   Genes: AKR1B1

51. (reversible) (No2)
   1.1067e-06 prot_O60218 [extracellular] + pmet_HMR_8766_REV [cytosol] → galactose [cytosol] + H+ [cytosol] + NADPH [cytosol]
   Genes: AKR1B10

52. (No2)
   pmet_HMR_8766 [cytosol] + 1.5518e-06 prot_O60218 [extracellular] → galactitol [cytosol] + NADP+ [cytosol]
   Genes: AKR1B10